Steroid biosynthesis in Saccharomyces cerevisiae S288C
Subsystem of The Consensus Genome-Scale Metabolic Model of Yeast (sys-bio/temp-biomodels), a genome-scale metabolic model of Saccharomyces cerevisiae S288C. It holds 10 reactions and 11 genes.
The model file names no subsystems; reactions are grouped by the subsystem or pathway that their identifiers have in BiGG, VMH, KEGG or MetaCyc, so a group may be only a fragment of its pathway.

1. C-22 sterol desaturase (NADP) (r_0233), EC 1.14.19.41
   ergosta-5,7,24(28)-trien-3beta-ol + H+ + NADPH + oxygen => ergosta-5,7,22,24(28)-tetraen-3beta-ol + 2 H2O + NADP(+)  (cytoplasm)
   Genes: ERG5 [YMR015C]
   KEGG R07506; MetaNetX MNXR123636

2. C-3 sterol keto reductase (4-methylzymosterol) (r_0236), EC 1.1.1.270
   3-dehydro-4-methylzymosterol + H+ + NADPH => 4alpha-methylzymosterol + NADP(+)  (cytoplasm)
   Genes: ERG27 [YLR100W]
   KEGG R07495; MetaNetX MNXR111123

3. C-s24 sterol reductase (r_0244), EC 1.3.1.71
   ergosta-5,7,22,24(28)-tetraen-3beta-ol + H+ + NADPH => ergosterol + NADP(+)  (endoplasmic reticulum)
   Genes: ERG4 [YGL012W]
   KEGG R05641; MetaNetX MNXR96407

4. lanosterol synthase (r_0698), EC 5.4.99.7
   (S)-2,3-epoxysqualene => lanosterol  (cytoplasm)
   Genes: ERG7 [YHR072W]
   KEGG R03199; MetaNetX MNXR101117

5. cytochrome P450 lanosterol 14-alpha-demethylase (NADP) (r_0317), EC 1.14.13.70, 1.6.2.4
   2 H+ + lanosterol + 3 NADPH + 3 oxygen => 4,4-dimethyl-5alpha-cholesta-8,14,24-trien-3beta-ol + formate + 4 H2O + 3 NADP(+)  (cytoplasm)
   Genes: ERG11 [YHR007C] and NCP1 [YHR042W]
   KEGG R05640; MetaNetX MNXR109729

6. C-14 sterol reductase (r_0231), EC 1.3.1.70
   4,4-dimethyl-5alpha-cholesta-8,14,24-trien-3beta-ol + H+ + NADPH => 14-demethyllanosterol + NADP(+)  (cytoplasm)
   Genes: ERG24 [YNL280C]
   KEGG R05639; MetaNetX MNXR109728

7. C-4 sterol methyl oxidase (4,4-dimethylzymosterol) (r_0241), EC 1.14.13.72
   14-demethyllanosterol [cytoplasm] + 5 H+ [cytoplasm] + 3 oxygen [cytoplasm] + 6 Ferrocytochrome b5 [endoplasmic reticulum membrane] => 4beta-methylzymosterol-4alpha-carboxylic acid [cytoplasm] + 4 H2O [cytoplasm] + 6 Ferricytochrome b5 [endoplasmic reticulum membrane]
   Genes: ERG25 [YGR060W]
   KEGG R07509; MetaNetX MNXR111130
   Note: NOTES: model.S(601,217) curated (PR #222)

8. S-adenosyl-methionine delta-24-sterol-c-methyltransferase (r_0986), EC 2.1.1.41
   S-adenosyl-L-methionine + zymosterol => fecosterol + H+ + S-adenosyl-L-homocysteine  (cytoplasm)
   Genes: ERG6 [YML008C]
   KEGG R04427; MetaNetX MNXR104270

9. C-8 sterol isomerase (r_0243), EC 5.-.-.-
   fecosterol => episterol  (cytoplasm)
   Genes: ERG2 [YMR202W]
   KEGG R07497; MetaNetX MNXR96432

10. squalene epoxidase (NADP) (r_1011), EC 1.14.14.17
   H+ + NADPH + oxygen + squalene => (S)-2,3-epoxysqualene + H2O + NADP(+)  (endoplasmic reticulum)
   Genes: ERG1 [YGR175C]
   KEGG R02874; MetaNetX MNXR104447